Glyoxylate and dicarboxylate metabolism in Blautia nov ERR1203955
Subsystem of AGORA2 Blautia nov ERR1203955, a genome-scale metabolic model of Blautia nov ERR1203955, version 2.01. It holds 4 reactions and 7 genes.

- glyoxylate + H2O + NAD+ → 2 H+ + NADH + oxalate(2-) in the cytosol. Glyoxylate Oxidase, encoded by ERR1203955.contigs.RAST.CDS.1302.
- H+ + (S)-lactaldehyde + NADH ⇌ (S)-propane-1,2-diol + NAD+ in the cytosol. lacaldehyde reductase (S-propane-1,2-diol forming) (EC 1.1.1.77), encoded by ERR1203955.contigs.RAST.CDS.1336.
- 2-phosphonatoglycolate(3-) + H2O → glycolate + phosphate in the cytosol. Phosphoglycolate Phosphatase (EC 3.1.3.18), encoded by ERR1203955.contigs.RAST.CDS.1073 or ERR1203955.contigs.RAST.CDS.1124.
- L-tartrate → H2O + Oxaloacetate in the cytosol. L(+)-tartrate dehydratase (EC 4.2.1.32), encoded by (ERR1203955.contigs.RAST.CDS.3077 or ERR1203955.contigs.RAST.CDS.3292) or ERR1203955.contigs.RAST.CDS.3078.